Glyoxylate and dicarboxylate metabolism in Saccharomyces cerevisiae S288C
Subsystem of The Consensus Genome-Scale Metabolic Model of Yeast (hongzhonglu/digital_cell_course), a genome-scale metabolic model of Saccharomyces cerevisiae S288C. It holds 6 reactions and 2 genes.

1. catalase (r_0255), EC 1.11.1.6
   2 hydrogen peroxide -> 2 H2O + oxygen  (cytoplasm)
   Genes: CTT1
   Evidence: PMID 3536508
   KEGG R00009; MetaNetX MNXR96455
   Note: KEGG ID curated (PR #220)

2. isocitrate lyase (r_0662), EC 4.1.3.1, 4.1.3.30
   isocitrate -> glyoxylate + succinate  (cytoplasm)
   Genes: ICL1
   KEGG R00479; MetaNetX MNXR100789

3. 3-oxalomalate glyoxylate-lyase (oxaloacetate-forming) (r_4410), EC 4.1.3.13
   3-oxalomalate(3-) <-> glyoxylate + oxaloacetate  (cytoplasm)
   KEGG R00477; MetaNetX MNXR106549
   Note: added after the Biolog update (PR #149); rhea:22032;3-oxalomalate(3-)_C Source

4. seed:rxn00681 (r_4571)
   CoA + H+ + 2-hydroxyglutarate <-> glyoxylate + H2O + propionyl-CoA  (cytoplasm)
   MetaNetX MNXR134240
   Note: metabolites observed in metabolomics data (PR #156) | model.S(400,3932) curated (PR #222) | model.S(601,3932) curated (PR #222) | model.S(610,3932) curated (PR #222)

5. malate/beta-methylmalate synthase (r_4582), EC 2.3.3.-
   glyoxylate + H2O + propionyl-CoA -> CoA + H+ + (2R,3S)-3-methylmalate  (cytoplasm)
   MetaNetX MNXR121603
   Note: metabolites observed in metabolomics data (PR #156)

6. 2-phosphoglycolate phosphohydrolase (r_4350), EC 3.1.3.18
   H2O + 2-phosphoglycolate -> phosphate + glycolate  (cytoplasm)
   KEGG R01334; MetaNetX MNXR102543
   Note: added after the Biolog update (PR #149); rhea:14369;2-phosphoglycolate_P Source

Genes: CTT1, ICL1